AGORA2 Escherichia coli MP021017 6: Urea cycle
Organism: Escherichia coli MP021017 6
9 reactions and 21 genes.

- Acetyl-CoA + L-glutamate => N-acetyl-L-glutamate(2-) + CoA + H+ in the cytosol. N-acetylglutamate synthase (EC 2.3.1.1), encoded by 1116062.3.3198_1.peg. MetaNetX MNXR30582.
- N(2)-acetyl-L-ornithine + H2O <=> Acetate + Ornithine in the cytosol. Acetylornithine deacetylase, reversible (EC 3.5.1.14, 3.5.1.16), encoded by 1116062.3.1414_14.peg or 1116062.3.2030_10.peg or 1116062.3.3027_14.peg or 1116062.3.3826.peg. MetaNetX MNXR30607.
- L-arginine + Glycine <=> guanidinoacetic acid + Ornithine in the cytosol. Glycine Amidinotransferase, Cytosolic (EC 2.1.4.1), encoded by WP_000130189.1 or WP_001410759.1 or ECMP0210176_RS04590 or ECMP0210176_RS22580 or ECMP0210176_RS13960 or ECMP0210176_RS00550. MetaNetX MNXR100312.
- Carbamoyl phosphate + Ornithine <=> L-citrulline + H+ + phosphate in the cytosol. ornithine carbamoyltransferase (EC 2.1.3.3), encoded by 1116062.3.4829_21.peg. MetaNetX MNXR51003.
- H+ + Ornithine => CO2 + Putrescine in the cytosol. Ornithine Decarboxylase (EC 4.1.1.17), encoded by (ECMP0210176_RS16930 or ECMP0210176_RS03520 or WP_001693170.1) or (ECMP0210176_RS16230 or WP_001411004.1). Rhea 22967; KEGG R00670; MetaNetX MNXR102209.
- S-Adenosylmethioninamine + Putrescine => 5-Methylthioadenosine + H+ + Spermidine in the cytosol. Spermidine Synthase (EC 2.5.1.16), encoded by WP_000818415.1 or ECMP0210176_RS01125. KEGG R01920; MetaNetX MNXR95860.
- 2-acetamido-5-oxopentanoate + NADP+ + phosphate <=> N-acetyl-L-gamma-glutamyl phosphate(3-) + H+ + NADPH in the cytosol. N-acetyl-g-glutamyl-phosphate reductase (EC 1.2.1.38), encoded by 1116062.3.4526.peg. MetaNetX MNXR571.
- L-Glutamate 5-semialdehyde => 1-Pyrroline-5-carboxylate + H2O + H+ in the cytosol. L-Glutamate 5-Semialdehyde Dehydratase (Spontaneous), no gene assigned. Rhea 28237; KEGG R03314; MetaNetX MNXR99897.
- L-glutamine + Pyruvate => 2-oxoglutaramate + L-alanine in the cytosol. L-Glutamine:Pyruvate Aminotransferase (EC 2.6.1.15), encoded by WP_001430331.1. KEGG R00576; MetaNetX MNXR105309.